One subsystem of SRR9205642.asm1 (Gibbons-Lab/2021_microbiome_course_data), a genome-scale metabolic model of an organism or community that the file does not name: 9 reactions and 14 genes.
The model file names no subsystems; reactions are grouped by the subsystem or pathway that their identifiers have in BiGG, VMH, KEGG or MetaCyc, so a group may be only a fragment of its pathway.

1. Alanine racemase, EC 5.1.1.1
   L-Alanine <=> D-Alanine  (cytosol)
   Genes: k141_17_594 or k141_44_166

2. L-alanine transaminase, EC 2.6.1.2
   2-Oxoglutarate + L-Alanine <=> L-Glutamate + Pyruvate  (cytosol)
   Genes: k141_17_322 or k141_18_6 or k141_47_15 or k141_49_204

3. Aspartate transaminase, EC 2.6.1.1
   2-Oxoglutarate + L-Aspartate <=> L-Glutamate + Oxaloacetate  (cytosol)
   Genes: k141_17_322 or k141_49_204 or k141_59_9

4. L-asparaginase, EC 3.5.1.1, 3.5.1.38, 3.5.5.4
   L-Asparagine + H2O => L-Aspartate + Ammonium  (periplasm)
   Genes: k141_14_71 or k141_20_52

5. L-asparaginase, EC 3.5.1.1, 3.5.1.38, 3.5.5.4
   L-Asparagine + H2O => L-Aspartate + Ammonium  (cytosol)
   Genes: k141_14_71 or k141_16_98 or k141_20_52

6. Asparagine synthase (glutamine-hydrolysing), EC 6.3.5.4
   L-Aspartate + ATP + L-Glutamine + H2O => AMP + L-Asparagine + L-Glutamate + H+ + Diphosphate  (cytosol)
   Genes: k141_14_92 or k141_16_98

7. Asparagine synthetase, EC 6.3.1.1, 6.3.5.4
   L-Aspartate + ATP + Ammonium => AMP + L-Asparagine + H+ + Diphosphate  (cytosol)
   Genes: k141_14_92 or k141_20_52 or k141_40_99

8. L-aspartate oxidase, EC 1.4.3.16, 1.4.3.2
   L-Aspartate + H2O + O2 => Hydrogen peroxide + Ammonium + Oxaloacetate  (cytosol)
   Genes: k141_11_73

9. L-aspartase, EC 4.3.1.1
   L-Aspartate => Fumarate + Ammonium  (cytosol)
   Genes: k141_20_54

Genes: k141_17_594, k141_44_166, k141_17_322, k141_18_6, k141_47_15, k141_49_204, k141_14_71, k141_16_98, k141_20_52, k141_14_92, k141_40_99, k141_11_73, k141_20_54, k141_59_9

Subsystem: Alanine and Aspartate Metabolism